UDP-alpha-D-galactose biosynthesis in an organism or community that the file does not name
Subsystem of filtered-Reactions.tbl (DriesClose/Validation-PaRMMoSaHN), a genome-scale metabolic model of an organism or community that the file does not name. It holds 3 reactions and 2 genes.

reaction | equation | compartment | EC | gene rule | PMID
UDPglucose 4-epimerase | UDP-glucose <-> UDP-galactose | cytosol | 5.1.3.2 | BCPNCO_07455 or BCPNCO_15130 | -
UDP-N-acetyl-D-glucosamine 4-epimerase | UDP-N-acetylglucosamine <-> UDP-N-acetyl-D-galactosamine | cytosol | 5.1.3.2 | BCPNCO_07455 or BCPNCO_15130 | -
dTDPglucose 4-epimerase | dTDPglucose <-> dTDP-galactose | cytosol | 5.1.3.2 | BCPNCO_07455 or BCPNCO_15130 | -

Genes: BCPNCO_07455, BCPNCO_15130